One subsystem of lane122s000605_bin.1.o (franciscozorrilla/soil_auxo), a genome-scale metabolic model of an organism or community that the file does not name: 36 reactions and 15 genes.
The model file names no subsystems; reactions are grouped by the subsystem or pathway that their identifiers have in BiGG, VMH, KEGG or MetaCyc, so a group may be only a fragment of its pathway.

1. Calcium / sodium antiporter (1:1)
   Calcium [cytosol] + Sodium [periplasm] ⇌ Calcium [periplasm] + Sodium [cytosol]

2. Chloride ion transport in via diffusion (periplasm)
   Chloride [periplasm] → Chloride [cytosol]

3. Cuprous Oxidase (Cu+1), EC 1.16.3
   4 Cu+ + 4 H+ + O2 → 4 Copper + 2 H2O  (periplasm)
   Genes: k141_100559_flag_1_multi_1_0000_len_1726_2

4. Copper transport in via permease (no H+)
   Copper [periplasm] → Copper [cytosol]
   Genes: k141_294514_flag_1_multi_7_7035_len_35761_3

5. Iron transport from ferric-dicitrate via ABC system (periplasm)
   ATP [cytosol] + Fe(III)dicitrate [periplasm] + H2O [cytosol] → ADP [cytosol] + 2 Citrate [cytosol] + Iron (Fe3+) [cytosol] + H+ [cytosol] + Phosphate [cytosol]
   Genes: k141_258087_flag_1_multi_6_0000_len_7751_7

6. Fe-enterobactin transport via ABC system (periplasm), EC 3.6.3.34
   ATP [cytosol] + Fe-enterobactin [periplasm] + H2O [cytosol] → ADP [cytosol] + Fe-enterobactin [cytosol] + H+ [cytosol] + Phosphate [cytosol]
   Genes: k141_258087_flag_1_multi_6_0000_len_7751_7

7. Fe-enterobactin reduction (Fe(III)-unloading)
   Flavin adenine dinucleotide reduced + 2 Fe-enterobactin → 2 Enterochelin + Flavin adenine dinucleotide oxidized + 2 Fe2+ + 2 H+  (cytosol)

8. Iron (Fe+2) transport out via proton antiport (periplasm)
   Fe2+ [cytosol] + H+ [periplasm] → Fe2+ [periplasm] + H+ [cytosol]
   Genes: k141_386319_flag_1_multi_8_0000_len_14049_2

9. Iron (+2) transport in via permease (no H+)
   Fe2+ [periplasm] → Fe2+ [cytosol]
   Genes: k141_294514_flag_1_multi_7_7035_len_35761_3

10. Ferroxidase, EC 1.16.3.1
   4 Fe2+ + 4 H+ + O2 → 4 Iron (Fe3+) + 2 H2O  (periplasm)
   Genes: k141_100559_flag_1_multi_1_0000_len_1726_2

11. Enterochelin transport (secretion periplasm)
   Enterochelin [periplasm] + H+ [periplasm] → Enterochelin [extracellular space] + H+ [cytosol]

12. Hydrogen sulfide oxidation
   Hydrogen sulfide + 2 O2 → 2 H+ + Sulfate  (cytosol)
   Genes: none (spontaneous)

13. Mercury (Hg+2) transport out via proton antiport (periplasm)
   H+ [periplasm] + Mercury charged 2 [cytosol] → H+ [cytosol] + Mercury charged 2 [periplasm]
   Genes: k141_386319_flag_1_multi_8_0000_len_14049_2

14. Molybdate transport via ABC system (periplasm), EC 3.6.3.29
   ATP [cytosol] + H2O [cytosol] + Molybdate [periplasm] → ADP [cytosol] + H+ [cytosol] + Molybdate [cytosol] + Phosphate [cytosol]
   Genes: k141_375589_flag_1_multi_7_0000_len_20072_21

15. Ammonia reversible transport (periplasm)
   Ammonium [periplasm] ⇌ Ammonium [cytosol]
   Genes: none (spontaneous)

16. O2 transport via diffusion (periplasm)
   O2 [periplasm] ⇌ O2 [cytosol]
   Genes: none (spontaneous)

17. Phosphate reversible transport via symport (periplasm)
   H+ [periplasm] + Phosphate [periplasm] → H+ [cytosol] + Phosphate [cytosol]
   Genes: k141_426764_flag_1_multi_9_0000_len_9715_5

18. Salmochelin S4 Fe III transport via ABC system periplasm
   ATP [cytosol] + H2O [cytosol] + Salmochelin-S4-Fe-III [periplasm] → ADP [cytosol] + H+ [cytosol] + Phosphate [cytosol] + Salmochelin-S4-Fe-III [cytosol]
   Genes: k141_258087_flag_1_multi_6_0000_len_7751_7

19. Salmochelin S4 Fe III reduction Fe III unloading
   Flavin adenine dinucleotide reduced + 2 Salmochelin-S4-Fe-III → Flavin adenine dinucleotide oxidized + 2 Fe2+ + 4 H+ + 2 Salmochelin-S4  (cytosol)

20. Salmochelin S4 transport secretion periplasm
   H+ [periplasm] + Salmochelin-S4 [periplasm] → H+ [cytosol] + Salmochelin-S4 [extracellular space]

21. Sulfate transport via ABC system (periplasm), EC 3.6.3.25
   ATP [cytosol] + H2O [cytosol] + Sulfate [periplasm] → ADP [cytosol] + H+ [cytosol] + Phosphate [cytosol] + Sulfate [cytosol]
   Genes: k141_375589_flag_1_multi_7_0000_len_20072_21

22. Thiosulfate transport via ABC system (periplasm), EC 3.6.3.25
   ATP [cytosol] + H2O [cytosol] + Thiosulfate [periplasm] → ADP [cytosol] + H+ [cytosol] + Phosphate [cytosol] + Thiosulfate [cytosol]
   Genes: k141_375589_flag_1_multi_7_0000_len_20072_21

23. Cadmium (Cd+2) transport out via proton antiport (periplasm)
   Cadmium [cytosol] + H+ [periplasm] → Cadmium [periplasm] + H+ [cytosol]
   Genes: k141_386319_flag_1_multi_8_0000_len_14049_2 or k141_492952_flag_0_multi_8_0535_len_8399_6

24. Cadmium (+2) transport in via permease (no H+)
   Cadmium [periplasm] → Cadmium [cytosol]
   Genes: k141_294514_flag_1_multi_7_7035_len_35761_3

25. Cobalt (Co+2) transport out via proton antiport (periplasm)
   Co2+ [cytosol] + H+ [periplasm] → Co2+ [periplasm] + H+ [cytosol]
   Genes: k141_386319_flag_1_multi_8_0000_len_14049_2 or k141_492952_flag_0_multi_8_0535_len_8399_6

26. Cobalt transport in via permease (no H+)
   Co2+ [periplasm] → Co2+ [cytosol]
   Genes: k141_294514_flag_1_multi_7_7035_len_35761_3

27. Potassium transport in via proton symport (periplasm)
   H+ [periplasm] + Potassium [periplasm] → H+ [cytosol] + Potassium [cytosol]
   Genes: k141_170926_flag_0_multi_5_6029_len_3289_2

28. Potassium transport out via proton antiport (periplasm)
   H+ [periplasm] + Potassium [cytosol] → H+ [cytosol] + Potassium [periplasm]
   Genes: k141_238082_flag_1_multi_7_2229_len_38127_29 or k141_24273_flag_1_multi_8_0000_len_12816_6 or k141_314425_flag_0_multi_5_9844_len_16855_5

29. Manganese (Mn+2) transport out via proton antiport (periplasm)
   H+ [periplasm] + Manganese [cytosol] → H+ [cytosol] + Manganese [periplasm]
   Genes: k141_386319_flag_1_multi_8_0000_len_14049_2 or k141_492952_flag_0_multi_8_0535_len_8399_6

30. Manganese transport in via permease (no H+)
   Manganese [periplasm] → Manganese [cytosol]
   Genes: k141_294514_flag_1_multi_7_7035_len_35761_3

31. Manganese Mn2 transport via ABC system periplasm, EC 3.6.3.35
   ATP [cytosol] + H2O [cytosol] + Manganese [periplasm] → ADP [cytosol] + H+ [cytosol] + Manganese [cytosol] + Phosphate [cytosol]
   Genes: k141_19552_flag_1_multi_7_0000_len_7497_6

32. Nickle (Ni+2) transport out via proton antiport (periplasm)
   H+ [periplasm] + Nickel [cytosol] → H+ [cytosol] + Nickel [periplasm]
   Genes: k141_386319_flag_1_multi_8_0000_len_14049_2 or k141_492952_flag_0_multi_8_0535_len_8399_6

33. Nickel transport via ABC system (uptake, periplasm), EC 3.6.3.24
   ATP [cytosol] + H2O [cytosol] + Nickel [periplasm] → ADP [cytosol] + H+ [cytosol] + Nickel [cytosol] + Phosphate [cytosol]
   Genes: k141_99698_flag_1_multi_6_0000_len_7952_7 or (k141_2143_flag_1_multi_3_5487_len_1794_3 and k141_99698_flag_1_multi_6_0000_len_7952_7)

34. Zinc (Zn+2) transport out via proton antiport (periplasm)
   H+ [periplasm] + Zinc [cytosol] → H+ [cytosol] + Zinc [periplasm]
   Genes: k141_386319_flag_1_multi_8_0000_len_14049_2 or k141_492952_flag_0_multi_8_0535_len_8399_6

35. Zinc transport in via permease (no H+)
   Zinc [periplasm] → Zinc [cytosol]
   Genes: k141_294514_flag_1_multi_7_7035_len_35761_3

36. Zinc (Zn+2) transport via ABC system (periplasm), EC 3.6.3.5
   ATP [cytosol] + H2O [cytosol] + Zinc [periplasm] → ADP [cytosol] + H+ [cytosol] + Phosphate [cytosol] + Zinc [cytosol]
   Genes: k141_19552_flag_1_multi_7_0000_len_7497_6 or k141_419366_flag_1_multi_7_3277_len_7885_7

Subsystem: Inorganic Ion Transport and Metabolism